One subsystem of allOutput (diCenzo-GC/S_meliloti_pSymA_swapping), a genome-scale metabolic model of an organism or community that the file does not name: 25 reactions and 26 genes.
The model file names no subsystems; reactions are grouped by the subsystem or pathway that their identifiers have in BiGG, VMH, KEGG or MetaCyc, so a group may be only a fragment of its pathway.

- L-Alanine + 3-Oxo-2-methylpropanoate <=> Pyruvate + 3-Aminoisobutanoate in the cytosol. L-Alanine:3-oxopropanoate aminotransferase (EC 2.6.1.18), encoded by Annotated_BL225C.CDS.10195 or Annotated_BL225C.CDS.9362.
- L-Alanine + 3-Oxo-2-methylpropanoate <=> Pyruvate + L-3-Amino-isobutyrate in the cytosol. L-Alanine:3-oxopropanoate aminotransferase (EC 2.6.1.18), encoded by Annotated_BL225C.CDS.10195 or Annotated_BL225C.CDS.9362.
- L-methylmalonyl-CoA <=> Succinyl-CoA in the cytosol. 2 Methyl 3 oxopropanoyl CoA CoA carbonylmutase (EC 5.4.99.2), encoded by Annotated_BL225C.CDS.13485.
- Acetyl-CoA + Propionyl-CoA <=> CoA + 2-Methylacetoacetyl-CoA in the cytosol. Propanoyl-CoA:acetyl-CoA C-acyltransferase (EC 2.3.1.16, 2.3.1.9), encoded by Annotated_BL225C.CDS.8577 or Annotated_BL225C.CDS.7301 or Annotated_BL225C.CDS.7643.
- NAD + 2-methyl-3-hydroxy-butyryl-CoA <=> NADH + H+ + 2-Methylacetoacetyl-CoA in the cytosol. (2S,3S)-3-hydroxy-2-methylbutanoyl-CoA:NAD+ oxidoreductase (EC 1.1.1.178, 1.1.1.35), encoded by (Annotated_BL225C.CDS.9206 or Annotated_BL225C.CDS.7300) and Annotated_BL225C.CDS.7300.
- 2-Oxoglutarate + L-Leucine <=> L-Glutamate + 4MOP in the cytosol. L-Leucine:2-oxoglutarate aminotransferase (EC 2.6.1.42, 2.6.1.6, 2.6.1.67), encoded by Annotated_BL225C.CDS.636 or Annotated_BL225C.CDS.10462.
- 2-Oxoglutarate + L-Valine <=> L-Glutamate + 3-Methyl-2-oxobutanoate in the cytosol. L-Valine:2-oxoglutarate aminotransferase (EC 2.6.1.42, 2.6.1.6), encoded by Annotated_BL225C.CDS.636 or Annotated_BL225C.CDS.10462.
- 2-Oxoglutarate + L-Isoleucine <=> L-Glutamate + 3MOP in the cytosol. L-Isoleucine:2-oxoglutarate aminotransferase (EC 2.6.1.42), encoded by Annotated_BL225C.CDS.636 or Annotated_BL225C.CDS.10462.
- TPP + H+ + 3MOP => CO2 + 2-Methyl-1-hydroxybutyl-TPP in the cytosol. rxn07434 (EC 1.2.4.4), encoded by Annotated_BL225C.CDS.9895.
- Lipoamide + 2-Methyl-1-hydroxybutyl-TPP <=> TPP + S-(2-Methylbutanoyl)-dihydrolipoamide-E in the cytosol. rxn07435 (EC 1.2.4.4), encoded by Annotated_BL225C.CDS.9895.
- TPP + H+ + 3-Methyl-2-oxobutanoate => CO2 + 2-Methyl-1-hydroxypropyl-TPP in the cytosol. rxn07430 (EC 1.2.4.4), encoded by Annotated_BL225C.CDS.9895.
- Lipoamide + 2-Methyl-1-hydroxypropyl-TPP <=> TPP + S-(2-Methylpropionyl)-dihydrolipoamide in the cytosol. rxn07431 (EC 1.2.4.4), encoded by Annotated_BL225C.CDS.9895.
- TPP + H+ + 4MOP => CO2 + 3-Methyl-1-hydroxybutyl-TPP in the cytosol. rxn07432 (EC 1.2.4.4), encoded by Annotated_BL225C.CDS.9895.
- Lipoamide + 3-Methyl-1-hydroxybutyl-TPP <=> TPP + S-(3-Methylbutanoyl)-dihydrolipoamide-E in the cytosol. rxn07433 (EC 1.2.4.4), encoded by Annotated_BL225C.CDS.9895.
- Dihydrolipoamide + Isovaleryl-CoA <=> CoA + S-(3-Methylbutanoyl)-dihydrolipoamide-E in the cytosol. 3-methylbutanoyl-CoA:enzyme N6-(dihydrolipoyl)lysine (EC 2.3.1.168), encoded by Annotated_BL225C.CDS.9897 or Annotated_BL225C.CDS.13354.
- Dihydrolipoamide + Isobutyryl-CoA <=> CoA + S-(2-Methylpropionyl)-dihydrolipoamide in the cytosol. 2-methylpropanoyl-CoA:enzyme N6-(dihydrolipoyl)lysine (EC 2.3.1.168), encoded by Annotated_BL225C.CDS.9897 or Annotated_BL225C.CDS.13354.
- Dihydrolipoamide + 2-Methylbutyryl-CoA <=> CoA + S-(2-Methylbutanoyl)-dihydrolipoamide-E in the cytosol. (S)-2-methylbutanoyl-CoA:enzyme N6-(dihydrolipoyl)lysine (EC 2.3.1.168), encoded by Annotated_BL225C.CDS.9897 or Annotated_BL225C.CDS.13354.
- ATP + H2CO3 + Propionyl-CoA => H+ + Phosphate + ADP + D-methylmalonyl-CoA in the cytosol. Propanoyl-CoA:carbon-dioxide ligase (ADP-forming) (EC 6.4.1.3), encoded by Annotated_BL225C.CDS.13487 and Annotated_BL225C.CDS.13486.
- L-methylmalonyl-CoA <=> D-methylmalonyl-CoA in the cytosol. 2 Methyl 3 oxopropanoyl CoA 2 epimerase (EC 5.1.99.1), encoded by Annotated_BL225C.CDS.8048.
- HMG-CoA <=> H2O + 3-Methylglutaconyl-CoA in the cytosol. (S)-3-Hydroxy-3-methylglutaryl-CoA hydro-lyase (EC 4.2.1.18), encoded by Annotated_BL225C.CDS.12683.
- ATP + H2CO3 + Dimethylacryloyl-CoA <=> H+ + Phosphate + ADP + 3-Methylglutaconyl-CoA in the cytosol. 3-Methylcrotonoyl-CoA:carbon-dioxide ligase (ADP-forming) (EC 6.4.1.4), encoded by Annotated_BL225C.CDS.12685 and Annotated_BL225C.CDS.12687.
- FAD + Isovaleryl-CoA => FADH2 + Dimethylacryloyl-CoA in the cytosol. 3-Methylbutanoyl-CoA:(acceptor) 2,3-oxidoreductase (EC 1.3.8.4, 1.3.99.10, 1.3.99.3), encoded by Annotated_BL225C.CDS.12688.
- 2-methyl-3-hydroxy-butyryl-CoA <=> H2O + Tiglyl-CoA in the cytosol. (2S,3S)-3-Hydroxy-2-methylbutanoyl-CoA hydro-liase (EC 4.2.1.17), encoded by Annotated_BL225C.CDS.13490 or ((Annotated_BL225C.CDS.10955)).
- H2O + Methacrylyl-CoA <=> (S)-3-Hydroxyisobutyryl-CoA in the cytosol. (S)-3-Hydroxyisobutyryl-CoA hydro-lyase (EC 4.2.1.17), encoded by (Annotated_BL225C.CDS.13395 or Annotated_BL225C.CDS.8012 or Annotated_BL225C.CDS.9238 or Annotated_BL225C.CDS.7633) or ((Annotated_BL225C.CDS.10955)).
- H2O + (S)-3-Hydroxyisobutyryl-CoA => CoA + H+ + 3-Hydroxyisobutyrate in the cytosol. (S)-3-Hydroxyisobutyryl-CoA hydrolase (EC 3.1.2.4), encoded by Annotated_BL225C.CDS.13490.

Subsystem: Valine, leucine and isoleucine degradation